AGORA2 Escherichia coli DEC13C: Thiamine metabolism
Organism: Escherichia coli DEC13C
15 reactions and 23 genes.

reaction | equation | compartment | EC | gene rule | PMID
4-amino-5-hydroxymethyl-2-methylpyrimidine synthetase | 5-amino-1-(5-phospho-D-ribosyl)imidazole + H2O → 4-Amino-5-hydroxymethyl-2-methylpyrimidine + glycolaldehyde + 0.5 O2 + phosphate | cytosol | - | BC76_RS02225 | -
hydroxymethylpyrimidine kinase (ATP) | 4-Amino-5-hydroxymethyl-2-methylpyrimidine + ATP → 4-Amino-2-methyl-5-phosphomethylpyrimidine + ADP + H+ | cytosol | 2.7.1.49 | BC76_RS12320 | -
phosphomethylpyrimidine kinase | 4-Amino-2-methyl-5-phosphomethylpyrimidine + ATP → 2-Methyl-4-amino-5-hydroxymethylpyrimidine diphosphate + ADP | cytosol | 2.7.4.7 | 868198.3.2676_18.peg | -
thiamine-phosphate diphosphorylase | 2-Methyl-4-amino-5-hydroxymethylpyrimidine diphosphate + 4-Methyl-5-(2-phosphoethyl)-thiazole + H+ → Diphosphate + Thiamin monophosphate | cytosol | 2.5.1.3 | BC76_RS02230 | -
Thiamin Phosphatase | H2O + Thiamin monophosphate → phosphate + Thiamin | cytosol | 3.1.3.1, 3.1.3.100, 3.1.3.2 | - | -
thiamine kinase | ATP + Thiamin → ADP + H+ + Thiamin monophosphate | cytosol | 2.7.1.89 | BC76_RS18020 or WP_001116594.1 | -
thiamine-phosphate kinase | ATP + Thiamin monophosphate → ADP + Thiamine diphosphate | cytosol | 2.7.4.16 | BC76_RS21900 or WP_000742089.1 | -
Thiamine-phosphate diphosphorylase | 2-Methyl-4-amino-5-hydroxymethylpyrimidine diphosphate + 4-Methyl-5-[2-(phosphonooxy)ethyl]-1,3-thiazole-2-carboxylate + 2 H+ ⇌ CO2 + Diphosphate + Thiamin monophosphate | cytosol | - | 868198.3.4810_5.peg | -
thiaminase | H2O + Thiamin → 4-Amino-5-hydroxymethyl-2-methylpyrimidine + 4-Methyl-5-(2-hydroxyethyl)-thiazole + H+ | cytosol | 3.5.99.2 | BC76_RS20710 or WP_000766900.1 or WP_001237072.1 | -
hydroxyethylthiazole kinase | 4-Methyl-5-(2-hydroxyethyl)-thiazole + ATP → 4-Methyl-5-(2-phosphoethyl)-thiazole + ADP + H+ | cytosol | 2.7.1.50 | WP_001195631.1 or BC76_RS12315 | -
4-amino-2-methyl-5-phosphomethylpyrimidine synthetase | 5-amino-1-(5-phospho-D-ribosyl)imidazole + H2O + NAD+ → 4-Amino-2-methyl-5-phosphomethylpyrimidine + 2 Formate + 3 H+ + NADH | cytosol | - | - | -
4-amino-2-methyl-5-phosphomethylpyrimidine synthetase | 5-amino-1-(5-phospho-D-ribosyl)imidazole + S-Adenosyl-L-methionine → 4-Amino-2-methyl-5-phosphomethylpyrimidine + carbon monoxide + 5-Deoxyadenosine + Formate + 2 H+ + L-methionine | cytosol | - | 868198.3.4811_16.peg | -
tRNA uracil 4-sulfurtransferase | Adenylyl-[ThiS protein] + S-sulfanylcysteine-[IscS protein] + NADPH ⇌ AMP + HS-[IscS protein] + NADP+ + Thiocarboxy-[ThiS protein] | cytosol | - | 868198.3.561_21.peg | -
Thiazole synthase | 1-deoxy-D-xylulose 5-phosphate + Iminoglycine + Thiocarboxy-[ThiS protein] ⇌ 2-[(2R,5Z)-2-Carboxy-4-methylthiazol-5(2H)-ylidene]ethyl phosphate + 2 H2O + H+ + [ThiS protein] | cytosol | - | 868198.3.4807.peg | -
thiazole phosphate synthesis | ATP + L-cysteine + 1-deoxy-D-xylulose 5-phosphate + L-tyrosine → 4-Hydroxy-benzyl alcohol + 4-Methyl-5-(2-phosphoethyl)-thiazole + L-alanine + AMP + CO2 + H2O + H+ + Diphosphate | cytosol | - | (BC76_RS02235 or BC76_RS15625) and unknown genes and WP_000144575.1 and BC76_RS02245 and (WP_001166230.1 or BC76_RS02240) | -